glycolysis III (from glucose) in an organism or community that the file does not name
Subsystem of L_lactis_310 (DriesClose/Validation-PaRMMoSaHN), a genome-scale metabolic model of an organism or community that the file does not name. It holds 42 reactions and 13 genes.

- D-Glucose + ATP => H+ + ADP + D-glucose-6-phosphate in the cytosol. ATP:D-glucose 6-phosphotransferase (EC 2.7.1.1, 2.7.1.2), encoded by MAHDIM_11645. KEGG R00299; MetaNetX MNXR100612.
- D-glucose-6-phosphate <=> D-fructose-6-phosphate in the cytosol. D-glucose-6-phosphate aldose-ketose-isomerase (EC 5.3.1.9), encoded by MAHDIM_12300. KEGG R00771; MetaNetX MNXR106678.
- ATP + D-fructose-6-phosphate => H+ + ADP + D-fructose-1,6-bisphosphate in the cytosol. ATP:D-fructose-6-phosphate 1-phosphotransferase (EC 2.7.1.11), encoded by MAHDIM_07590. KEGG R00756; MetaNetX MNXR106666.
- D-fructose-1,6-bisphosphate <=> Glycerone-phosphate + Glyceraldehyde3-phosphate in the cytosol. D-fructose-1,6-bisphosphate D-glyceraldehyde-3-phosphate-lyase (glycerone-phosphate-forming) (EC 4.1.2.13, 4.1.2.7), encoded by MAHDIM_11065. KEGG R01068; MetaNetX MNXR99459.
- Glyceraldehyde3-phosphate <=> Glycerone-phosphate in the cytosol. D-glyceraldehyde-3-phosphate aldose-ketose-isomerase (EC 5.3.1.1), encoded by MAHDIM_06465. KEGG R01015; MetaNetX MNXR104918.
- Sedoheptulose 1,7-bisphosphate <=> D-Erythrose4-phosphate + Glycerone-phosphate in the cytosol. Sedoheptulose 1,7-bisphosphate D-glyceraldehyde-3-phosphate-lyase (EC 4.1.2.13, 4.1.2.7), encoded by MAHDIM_11065. KEGG R01829; MetaNetX MNXR99461.
- D-fructose-1-phosphate <=> Glycerone-phosphate + D-Glyceraldehyde in the cytosol. D-Fructose 1-phosphate D-glyceraldehyde-3-phosphate-lyase (EC 4.1.2.13, 4.1.2.7), encoded by MAHDIM_11065. KEGG R02568; MetaNetX MNXR99460.
- 1,6-di-O-phosphonato-beta-D-fructofuranose <=> Glycerone-phosphate + Glyceraldehyde3-phosphate in the cytosol. beta-D-fructose-1,6-bisphosphate D-glyceraldehyde-3-phosphate-lyase (glycerone-phosphate-forming) (EC 4.1.2.13, 4.1.2.7), encoded by MAHDIM_11065.
- Phosphate + NAD + Glyceraldehyde3-phosphate <=> H+ + NADH + 1,3-Bisphospho-D-glycerate in the cytosol. D-Glyceraldehyde-3-phosphate:NAD+ oxidoreductase(phosphorylating) (EC 1.2.1.12), encoded by MAHDIM_03160 or MAHDIM_12715. KEGG R01061; MetaNetX MNXR100040.
- 3-Phosphoglycerate + ATP <=> ADP + 1,3-Bisphospho-D-glycerate in the cytosol. ATP:3-phospho-D-glycerate 1-phosphotransferase (EC 2.7.2.3), encoded by MAHDIM_01840. KEGG R01512; MetaNetX MNXR102538.
- CTP + D-fructose-6-phosphate => H+ + CDP + D-fructose-1,6-bisphosphate in the cytosol. CTP:D-fructose-6-phosphate 1-phosphotransferase (EC 2.7.1.11), encoded by MAHDIM_07590. KEGG R00767; MetaNetX MNXR106674.
- H+ + Phosphoenolpyruvate + CDP => Pyruvate + CTP in the cytosol. CTP:pyruvate 2-O-phosphotransferase (EC 2.7.1.40), encoded by MAHDIM_07585. KEGG R00572; MetaNetX MNXR103373.
- CTP + Sedoheptulose7-phosphate => H+ + CDP + Sedoheptulose 1,7-bisphosphate in the cytosol. CTP:Sedoheptulose 7-phosphate 1-phosphotransferase (EC 2.7.1.11), encoded by MAHDIM_07590.
- CTP + D-Tagatose 6-phosphate => H+ + CDP + D-Tagatose 1,6-biphosphate in the cytosol. CTP:D-Tagatose 6-phosphate 1-phosphotransferase (EC 2.7.1.11), encoded by MAHDIM_07590. KEGG R03237; MetaNetX MNXR108039.
- CTP + 6-O-phosphonato-beta-D-fructofuranose => H+ + CDP + 1,6-di-O-phosphonato-beta-D-fructofuranose in the cytosol. CTP:D-fructose-6-phosphate 1-phosphotransferase (EC 2.7.1.11), encoded by MAHDIM_07590.
- UTP + D-fructose-6-phosphate => H+ + UDP + D-fructose-1,6-bisphosphate in the cytosol. UTP:D-fructose-6-phosphate 1-phosphotransferase (EC 2.7.1.11), encoded by MAHDIM_07590. KEGG R00769; MetaNetX MNXR106676.
- ITP + D-fructose-6-phosphate => H+ + IDP + D-fructose-1,6-bisphosphate in the cytosol. ITP:D-fructose-6-phosphate 1-phosphotransferase (EC 2.7.1.11), encoded by MAHDIM_07590. KEGG R00770; MetaNetX MNXR106677.
- H+ + Phosphoenolpyruvate + IDP => Pyruvate + ITP in the cytosol. ITP:pyruvate 2-O-phosphotransferase (EC 2.7.1.40), encoded by MAHDIM_07585. KEGG R00724; MetaNetX MNXR103374.
- ITP + Sedoheptulose7-phosphate => H+ + IDP + Sedoheptulose 1,7-bisphosphate in the cytosol. ITP:Sedoheptulose 7-phosphate 1-phosphotransferase (EC 2.7.1.11), encoded by MAHDIM_07590.
- ITP + D-Tagatose 6-phosphate => H+ + IDP + D-Tagatose 1,6-biphosphate in the cytosol. ITP:D-Tagatose 6-phosphate 1-phosphotransferase (EC 2.7.1.11), encoded by MAHDIM_07590. KEGG R03239; MetaNetX MNXR108041.
- ITP + 6-O-phosphonato-beta-D-fructofuranose => H+ + IDP + 1,6-di-O-phosphonato-beta-D-fructofuranose in the cytosol. ITP:D-fructose-6-phosphate 1-phosphotransferase (EC 2.7.1.11), encoded by MAHDIM_07590.
- beta-D-Glucose 6-phosphate <=> D-fructose-6-phosphate in the cytosol. beta-D-Glucose 6-phosphate ketol-isomerase (EC 5.3.1.9), encoded by MAHDIM_12300.
- D-glucose-6-phosphate <=> beta-D-Glucose 6-phosphate in the cytosol. alpha-D-Glucose 6-phosphate ketol-isomerase (EC 5.3.1.9), encoded by MAHDIM_12300.
- 2-Phospho-D-glycerate <=> H2O + Phosphoenolpyruvate in the cytosol. 2-phospho-D-glycerate hydro-lyase (phosphoenolpyruvate-forming) (EC 4.2.1.11), encoded by MAHDIM_02005 or MAHDIM_03710. KEGG R00658; MetaNetX MNXR97932.
- H+ + ADP + Phosphoenolpyruvate => Pyruvate + ATP in the cytosol. ATP:pyruvate 2-O-phosphotransferase (EC 2.7.1.40), encoded by MAHDIM_07585. KEGG R00200; MetaNetX MNXR103371.
- H+ + Phosphoenolpyruvate + GDP => Pyruvate + GTP in the cytosol. GTP:pyruvate 2-O-phosphotransferase (EC 2.7.1.40), encoded by MAHDIM_07585. KEGG R00430; MetaNetX MNXR100460.
- H+ + UDP + Phosphoenolpyruvate => Pyruvate + UTP in the cytosol. UTP:pyruvate 2-O-phosphotransferase (EC 2.7.1.40), encoded by MAHDIM_07585. KEGG R00659; MetaNetX MNXR103372.
- UTP + Sedoheptulose7-phosphate => H+ + UDP + Sedoheptulose 1,7-bisphosphate in the cytosol. UTP:Sedoheptulose 7-phosphate 1-phosphotransferase (EC 2.7.1.11), encoded by MAHDIM_07590.
- UTP + D-Tagatose 6-phosphate => H+ + UDP + D-Tagatose 1,6-biphosphate in the cytosol. UTP:D-Tagatose 6-phosphate 1-phosphotransferase (EC 2.7.1.11), encoded by MAHDIM_07590. KEGG R03238; MetaNetX MNXR108040.
- UTP + 6-O-phosphonato-beta-D-fructofuranose => H+ + UDP + 1,6-di-O-phosphonato-beta-D-fructofuranose in the cytosol. UTP:D-fructose-6-phosphate 1-phosphotransferase (EC 2.7.1.11), encoded by MAHDIM_07590.
- H+ + Phosphoenolpyruvate + dADP => Pyruvate + dATP in the cytosol. dATP:pyruvate 2-O-phosphotransferase (EC 2.7.1.40), encoded by MAHDIM_07585. KEGG R01138; MetaNetX MNXR97145.
- H+ + Phosphoenolpyruvate + dGDP => Pyruvate + dGTP in the cytosol. dGTP:pyruvate 2-O-phosphotransferase (EC 2.7.1.40), encoded by MAHDIM_07585. KEGG R01858; MetaNetX MNXR95613.
- H+ + Phosphoenolpyruvate + NDP => Pyruvate + NTP in the cytosol. NTP:pyruvate O2-phosphotransferase (EC 2.7.1.40), encoded by MAHDIM_07585. KEGG R02320; MetaNetX MNXR107441.
- H2O + DPG => Phosphate + 2 H+ + 3-Phosphoglycerate in the cytosol. 2,3-bisphospho-D-glycerate 2-phosphohydrolase (EC 5.4.2.11, 3.1.3.13), encoded by MAHDIM_02330.
- 2-Phospho-D-glycerate <=> 3-Phosphoglycerate in the cytosol. 2-Phospho-D-glycerate 2,3-phosphomutase (EC 5.4.2.11, 3.1.3.13), encoded by MAHDIM_02330. KEGG R01518; MetaNetX MNXR102547.
- beta-D-Glucose + ATP => H+ + ADP + beta-D-Glucose 6-phosphate in the cytosol. ATP:beta-D-glucose 6-phosphotransferase (EC 2.7.1.1, 2.7.1.2), encoded by MAHDIM_11645. KEGG R01600; MetaNetX MNXR107081.
- ATP + Sedoheptulose7-phosphate => H+ + ADP + Sedoheptulose 1,7-bisphosphate in the cytosol. ATP:Sedoheptulose 7-phosphate 1-phosphotransferase (EC 2.7.1.11), encoded by MAHDIM_07590. KEGG R01843; MetaNetX MNXR102510.
- ATP + D-Tagatose 6-phosphate => H+ + ADP + D-Tagatose 1,6-biphosphate in the cytosol. ATP:D-tagatose-6-phosphate 1-phosphotransferase (EC 2.7.1.11), encoded by MAHDIM_05885 or MAHDIM_07590. KEGG R03236; MetaNetX MNXR102509.
- 3-Phospho-D-erythronate <=> H2O + Phosphoenol-4-deoxy-3-tetrulosonate in the cytosol. 3-Phospho-D-erythronate hydro-lyase (EC 4.2.1.11), encoded by MAHDIM_02005 or MAHDIM_03710. KEGG R04206; MetaNetX MNXR108733.
- ATP + ALPHA-D-GLUCOSE => H+ + ADP + 6-O-phosphonato-alpha-D-glucopyranose in the cytosol. ATP:alpha-D-glucose 6-phosphotransferase (EC 2.7.1.1, 2.7.1.2), encoded by MAHDIM_11645.
- 6-O-phosphonato-alpha-D-glucopyranose <=> 6-O-phosphonato-beta-D-fructofuranose in the cytosol. alpha-D-Glucose 6-phosphate ketol-isomerase (EC 5.3.1.9), encoded by MAHDIM_12300.
- ATP + 6-O-phosphonato-beta-D-fructofuranose => H+ + ADP + 1,6-di-O-phosphonato-beta-D-fructofuranose in the cytosol. ATP:D-fructose-6-phosphate 1-phosphotransferase (EC 2.7.1.11), encoded by MAHDIM_07590.

Genes: MAHDIM_07585, MAHDIM_11645, MAHDIM_02005, MAHDIM_03710, MAHDIM_07590, MAHDIM_12300, MAHDIM_06465, MAHDIM_03160, MAHDIM_12715, MAHDIM_11065, MAHDIM_01840, MAHDIM_02330, MAHDIM_05885